bin30.mdl (vicru93/Community-scale-metabolic-modelling-in-AD): Cofactor and Prosthetic Group Biosynthesis
Organism: an organism or community that the file does not name
8 reactions and 4 genes.
The model file names no subsystems; reactions are grouped by the subsystem or pathway that their identifiers have in BiGG, VMH, KEGG or MetaCyc, so a group may be only a fragment of its pathway.

1. O-Succinylbenzoyl-CoA 1,4-dihydroxy-2-naphthoate-lyase, EC 4.1.3.36
   Succinylbenzoyl-CoA → CoA + 1-4-Dihydroxy-2-naphthoate  (cytosol)
   Genes: bin30.fa_assembly.RAST.CDS.1774 and bin30.fa_assembly.RAST.CDS.1774_mRNA

2. 1-Deoxy-D-xylulose kinase, EC 2.7.1.-
   ATP + 1-Deoxy-D-xylulose → ADP + H+ + 1-deoxy-D-xylulose5-phosphate  (cytosol)
   Genes: bin30.fa_assembly.RAST.CDS.570 and bin30.fa_assembly.RAST.CDS.570_mRNA

3. 2-octaprenyl-6-methoxyphenol hydroxylase (anaerobic)
   2-Octaprenyl-6-methoxyphenol + 3 H2O + 2 ATP + NAD → 2-Octaprenyl-6-methoxy-1,4-benzoquinol + NADH + 2 ADP + 2 Phosphate + 3 H+  (cytosol)

4. 2C-methyl-D-erythritol 2,4 cyclodiphosphate dehydratase
   NADH + H+ + 2-C-methyl-D-erythritol2-4-cyclodiphosphate → H2O + NAD + 1-Hydroxy-2-methyl-2-butenyl 4-diphosphate  (cytosol)

5. protoporphyrinogen oxidase (anaerobic), EC 1.3.3.4
   ProtoporphyrinogenIX + 3 Fumarate → 3 Succinate + Protoporphyrin  (cytosol)

6. L-aspartate oxidase
   H+ + Iminoaspartate + Ubiquinol-8 → L-Aspartate + Ubiquinone-8  (cytosol)

7. 2-Octaprenyl-3-methyl-6-methoxy-1,4-benzoquinol hydroxylase (anaerobic)
   2-Octaprenyl3-methyl-6-methoxy- 1,4-benzoquinol + 3 H2O + 2 ATP + NAD → NADH + 2 ADP + 2 Phosphate + 3 H+ + 2-Octaprenyl-3-methyl-5-hydroxy-6-methoxy-1,4-benzoquinol  (cytosol)

8. 2-Octaprenylphenol hydroxylase (anaerobic)
   2-Octaprenylphenol + 3 H2O + 2 ATP + NAD → 2-Octaprenyl-6-hydroxyphenol + NADH + 2 ADP + 2 Phosphate + 3 H+  (cytosol)

Genes: bin30.fa_assembly.RAST.CDS.1774, bin30.fa_assembly.RAST.CDS.1774_mRNA, bin30.fa_assembly.RAST.CDS.570, bin30.fa_assembly.RAST.CDS.570_mRNA